One subsystem of iAF1260b (SBRG/bigg_models_data), a genome-scale metabolic model of Escherichia coli str. K-12 substr. MG1655: 5 reactions and 4 genes.
The model file names no subsystems; reactions are grouped by the subsystem or pathway that their identifiers have in BiGG, VMH, KEGG or MetaCyc, so a group may be only a fragment of its pathway.

1. adenosine transport in via proton symport, reversible (periplasm)
   Adenosine [periplasm] + H+ [periplasm] <=> Adenosine [cytosol] + H+ [cytosol]
   Genes: xapB [b2406]

2. DsbA protein reoxidation reaction (aerobic)
   periplasmic protein disulfide isomerase I (reduced) [periplasm] + Ubiquinone-8 [cytosol] => periplasmic protein disulfide isomerase I (oxidized) [periplasm] + Ubiquinol-8 [cytosol]
   Genes: dsbA [b3860] and dsbB [b1185]

3. DsbA protein reoxidation reaction (anaerobic)
   periplasmic protein disulfide isomerase I (reduced) [periplasm] + Menaquinone 8 [cytosol] => periplasmic protein disulfide isomerase I (oxidized) [periplasm] + Menaquinol 8 [cytosol]
   Genes: dsbA [b3860] and dsbB [b1185]

4. D-glucose transport via diffusion (extracellular to periplasm) irreversible
   D-Glucose [extraorganism] => D-Glucose [periplasm]
   Genes: lamB [b4036]

5. inosine transport in via proton symport, reversible (periplasm)
   H+ [periplasm] + Inosine [periplasm] <=> H+ [cytosol] + Inosine [cytosol]
   Genes: xapB [b2406]

Subsystem: Transport